One subsystem of TBepi3475_SEED_model (joshamilton/Hamilton_acI_2017), a genome-scale metabolic model of an organism or community that the file does not name: 13 reactions and 14 genes.
The model file names no subsystems; reactions are grouped by the subsystem or pathway that their identifiers have in BiGG, VMH, KEGG or MetaCyc, so a group may be only a fragment of its pathway.

1. L-Homoserine:NADP+ oxidoreductase, EC 1.1.1.3
   NADP + L-Homoserine ⇌ H+ + L-Aspartate4-semialdehyde + NADPH  (cytosol_0)
   Genes: TBepi3475_CDS_1065

2. L-Homoserine:NAD+ oxidoreductase, EC 1.1.1.3
   NAD + L-Homoserine ⇌ H+ + L-Aspartate4-semialdehyde + NADH  (cytosol_0)
   Genes: TBepi3475_CDS_1065

3. 3-Phospho-D-glycerate:NAD+ 2-oxidoreductase, EC 1.1.1.95
   NAD + 3-Phosphoglycerate ⇌ H+ + NADH + 3-Phosphonooxypyruvate  (cytosol_0)
   Genes: TBepi3475_CDS_1855

4. 3-Phosphoserine:2-oxoglutarate aminotransferase, EC 2.6.1.52
   phosphoserine + 2-Oxoglutarate ⇌ 3-Phosphonooxypyruvate + L-Glutamate  (cytosol_0)
   Genes: TBepi3475_CDS_1104

5. ATP:L-homoserine O-phosphotransferase, EC 2.7.1.39
   ATP + L-Homoserine ⇌ O-Phospho-L-homoserine + ADP  (cytosol_0)
   Genes: TBepi3475_CDS_1063

6. O-Phospho-L-homoserine phospho-lyase (adding water), EC 4.2.99.2
   H2O + O-Phospho-L-homoserine → L-Threonine + H+ + Phosphate  (cytosol_0)
   Genes: TBepi3475_CDS_1064

7. L-Threonine acetaldehyde-lyase, EC 4.1.2.5
   L-Threonine ⇌ Acetaldehyde + Glycine  (cytosol_0)
   Genes: TBepi3475_CDS_1829

8. glycine:lipoylprotein oxidoreductase (decarboxylating and, EC 1.4.4.2
   H+ + Lipoylprotein + Glycine → CO2 + S-Aminomethyldihydrolipoylprotein  (cytosol_0)
   Genes: TBepi3475_CDS_1411

9. S-aminomethyldihydrolipoylprotein:(6S)-tetrahydrofolate, EC 2.1.2.10
   Tetrahydrofolate + S-Aminomethyldihydrolipoylprotein → NH3 + 5-10-Methylenetetrahydrofolate + Dihydrolipolprotein  (cytosol_0)
   Genes: TBepi3475_CDS_1416 and (TBepi3475_CDS_1656 or TBepi3475_CDS_1729)

10. 5,10-Methylenetetrahydrofolate:glycine hydroxymethyltransferase, EC 2.1.2.1
   H2O + 5-10-Methylenetetrahydrofolate + Glycine ⇌ Tetrahydrofolate + L-Serine  (cytosol_0)
   Genes: TBepi3475_CDS_1891

11. dihydrolipoylprotein:NAD+ oxidoreductase, EC 1.8.1.4
   NAD + Dihydrolipolprotein ⇌ H+ + NADH + Lipoylprotein  (cytosol_0)
   Genes: (TBepi3475_CDS_1416 and unknown genes or (TBepi3475_CDS_1416 and TBepi3475_CDS_1411)

12. L-Aspartate-4-semialdehyde:NADP+ oxidoreductase (phosphorylating), EC 1.2.1.11
   4-Phospho-L-aspartate + NADPH → NADP + L-Aspartate4-semialdehyde + Phosphate  (cytosol_0)
   Genes: TBepi3475_CDS_1220

13. L-O-Phosphoserine phosphohydrolase, EC 3.1.3.3
   phosphoserine + H2O → H+ + Phosphate + L-Serine  (cytosol_0)
   Genes: TBepi3475_CDS_1387 or TBepi3475_CDS_1564

Subsystem: Glycine, serine and threonine metabolism